One subsystem of Parabacteroides_johnsonii (ChildrenGutMicrobialGEMs), a genome-scale metabolic model of Parabacteroides johnsonii: 11 reactions.

- O-Acetyl-L-homoserine + H2S → H+ + Acetate + Homocysteine in the cyrosol. O-Acetyl-L-homoserine acetate-lyase (adding methanethiol) (EC 2.5.1.49), no gene assigned.
- Homocysteine + 5-Methyltetrahydrofolate ⇌ L-Methionine + Tetrahydrofolate in the cyrosol. 5-Methyltetrahydrofolate:L-homocysteine S-methyltransferase (EC 2.1.1.13), no gene assigned.
- ATP + H2O + L-Methionine → PPi + Phosphate + S-Adenosyl-L-methionine in the cyrosol. ATP:L-methione S-adenosyltransferase (EC 2.5.1.6), no gene assigned.
- H2O + trdox + L-Methionine ⇌ trdrd + L-Methionine S-oxide in the cyrosol. L-methionine:oxidized-thioredoxin S-oxidoreductase (EC 1.8.4.13), no gene assigned.
- O-Acetyl-L-homoserine + H2S2O3 + trdrd → Acetate + trdox + Homocysteine + Sulfite in the cyrosol. O-Acetyl-L-homoserine acetate-lyase (adding methanethiol) (EC 2.5.1.49), no gene assigned.
- H2O + S-Adenosyl-homocysteine ⇌ Homocysteine + Adenosine in the cyrosol. S-Adenosyl-L-homocysteine hydrolase (EC 3.3.1.1), no gene assigned.
- L-Homoserine + Succinyl-CoA → CoA + O-Succinyl-L-homoserine in the cyrosol. Succinyl-CoA:L-homoserine O-succinyltransferase (EC 2.3.1.46), no gene assigned.
- H2S + O-Succinyl-L-homoserine → H+ + Homocysteine + Succinate in the cyrosol. O-Succinyl-L-homoserine succinate-lyase (adding cysteine) (EC 2.5.1.-), no gene assigned.
- methylthioribose-1-phosphate ⇌ methylthioribulose-1-phosphate in the cyrosol. 5-Methylthio-5-deoxy-D-ribose-1-phosphate ketol-isomerase (EC 5.3.1.23), no gene assigned.
- Acetyl-CoA + L-Serine → CoA + O-Acetyl-L-serine in the cyrosol. serine O-acetyltransferase (EC 2.3.1.30), no gene assigned.
- H2S + O-Acetyl-L-serine → H+ + Acetate + L-Cysteine in the cyrosol. O3-Acetyl-L-serine acetate-lyase (adding hydrogen sulfide) (EC 2.5.1.47), no gene assigned.

Subsystem: Cysteine and methionine metabolism